A KEGG organism pathway
Organism: Wolbachia endosymbiont of Cruorifilaria tuberocauda (Prokaryotes > Bacteria > Alphaproteobacteria > Wolbachia)
Derived from the reference map by orthology, which does not show that the pathway is active here.

[Reactions]
- 3-Amino-2-oxopropyl phosphate => Pyridoxine phosphate. 3-Amino-2-oxopropyl phosphate + 1-Deoxy-D-xylulose 5-phosphate <=> Pyridoxine phosphate + Orthophosphate + 2 H2O (R05838, EC 2.6.99.2). Catalysed by pyridoxine 5-phosphate synthase: GOY13_03265.
- Pyridoxine phosphate => Pyridoxal phosphate. Pyridoxine phosphate + Oxygen <=> Hydrogen peroxide + Pyridoxal phosphate (R00278, EC 1.4.3.5). Catalysed by pyridoxamine 5'-phosphate oxidase: pdxH (GOY13_01200).
- Pyridoxine <=> Pyridoxal. Pyridoxine + Oxygen <=> Pyridoxal + Hydrogen peroxide (R01711, EC 1.4.3.5). Catalysed by pyridoxamine 5'-phosphate oxidase: pdxH.
- Pyridoxamine phosphate => Pyridoxal phosphate. Pyridoxamine phosphate + H2O + Oxygen <=> Pyridoxal phosphate + Ammonia + Hydrogen peroxide (R00277, EC 1.4.3.5). Catalysed by pyridoxamine 5'-phosphate oxidase: pdxH.
- Pyridoxamine <=> Pyridoxal. Pyridoxamine + H2O + Oxygen <=> Pyridoxal + Ammonia + Hydrogen peroxide (R01710, EC 1.4.3.5). Catalysed by pyridoxamine 5'-phosphate oxidase: pdxH.

The pathway described above: Vitamin B6 metabolism - Wolbachia endosymbiont of Cruorifilaria tuberocauda
KEGG pathway wet00750
Class: Metabolism > Metabolism of cofactors and vitamins
